Ascorbate and aldarate metabolism in Parabacteroides merdae ATCC 43184
Subsystem of Parabacteroides merdae ATCC 43184 (medlocklab/iterative_pfba), a genome-scale metabolic model of Parabacteroides merdae ATCC 43184. It holds 3 reactions and 4 genes.
The model file names no subsystems; reactions are grouped by the subsystem or pathway that their identifiers have in BiGG, VMH, KEGG or MetaCyc, so a group may be only a fragment of its pathway.

1. galactarate hydro-lyase (5-dehydro-4-deoxy-D-glucarate-forming), EC 4.2.1.42
   D-Mucic acid → H2O + 5-Dehydro-4-deoxy-D-glucarate  (cytosol)
   Genes: 411477_._4_._peg_._776

2. rxn07493, EC 2.7.7.-, 2.7.7.69
   Phosphate + H+ + GDP-L-galactose ⇌ GDP + L-Galactose 1-phosphate  (cytosol)
   Genes: 411477_._4_._peg_._719

3. 2-Dehydro-3-deoxy-L-arabinonate hydro-lyase, EC 4.2.1.141, 4.2.1.43
   2-Dehydro-3-deoxy-L-pentonate → H2O + 2,5-Dioxopentanoate  (cytosol)
   Genes: 411477_._4_._peg_._2604 or 411477_._4_._peg_._886

Genes: 411477_._4_._peg_._776, 411477_._4_._peg_._719, 411477_._4_._peg_._2604, 411477_._4_._peg_._886